One subsystem of AGORA2 Escherichia coli KTE188, a genome-scale metabolic model of Escherichia coli KTE188, version 2.01: 31 reactions and 50 genes.

reaction | equation | compartment | EC | gene rule | PMID
5-dehydro-D-gluconate reductase | 5-Dehydro-D-gluconate + H+ + NADPH <=> D-gluconate + NADP+ | cytosol | 1.1.1.69 | A13M_RS23045 or (WP_000345753.1 or WP_000998695.1) | -
Gluconate dehydratase | D-gluconate => 2-Dehydro-3-deoxy-D-gluconate + H2O | cytosol | 4.2.1.39 | WP_001273940.1 | -
gluconokinase | ATP + D-gluconate => 6-Phospho-D-gluconate + ADP + H+ | cytosol | 2.7.1.12 | (A13M_RS23035 or A13M_RS04450 or WP_000108320.1) or (WP_000108320.1 or A13M_RS23035 or A13M_RS04450) | -
6-phosphogluconate dehydratase | 6-Phospho-D-gluconate => 2-Dehydro-3-deoxy-D-gluconate 6-phosphate + H2O | cytosol | 4.2.1.12 | 1181734.3.1728_2.peg | -
2-dehydro-3-deoxy-phosphogluconate aldolase | 2-Dehydro-3-deoxy-D-gluconate 6-phosphate => Glyceraldehyde 3-phosphate + Pyruvate | cytosol | 4.1.2.14 | - | -
2-Deoxy-D-ribose-5-phosphate acetaldehyde-lyase | 2-deoxy-D-ribose 5-phosphate(2-) <=> Acetaldehyde + Glyceraldehyde 3-phosphate | cytosol | 4.1.2.4 | A13M_RS22625 | -
Transaldolase | Glyceraldehyde 3-phosphate + Sedoheptulose 7-phosphate <=> D-Erythrose 4-phosphate + D-Fructose 6-phosphate | cytosol | 2.2.1.2 | 1181734.3.258_41.peg or 1181734.3.2983_41.peg | -
Sedoheptulose 1,7-bisphosphate D-glyceraldehyde-3-phosphate-lyase | Sedoheptulose 1,7-bisphosphate <=> Dihydroxyacetone phosphate + D-Erythrose 4-phosphate | cytosol | 4.1.2.13 | A13M_RS07635 or A13M_RS11540 or WP_000440772.1 | -
Transketolase | D-Erythrose 4-phosphate + D-xylulose 5-phosphate(2-) <=> D-Fructose 6-phosphate + Glyceraldehyde 3-phosphate | cytosol | 2.2.1.1 | 1181734.3.2984_42.peg or 1181734.3.3427_42.peg or 1181734.3.4678_42.peg | -
D-xylulose-5-phosphate:thiamin diphosphate glycolaldehydetransferase | H+ + Thiamine diphosphate + D-xylulose 5-phosphate(2-) <=> alpha,beta-Dihydroxyethyl-ThDP + Glyceraldehyde 3-phosphate | cytosol | - | WP_000006816.1 | -
Transketolase | alpha-D-Ribose 5-phosphate + D-xylulose 5-phosphate(2-) <=> Glyceraldehyde 3-phosphate + Sedoheptulose 7-phosphate | cytosol | 2.2.1.1 | 1181734.3.2984_42.peg or 1181734.3.3427_42.peg or 1181734.3.4678_42.peg | -
ATPSedoheptulose 7-phosphate 1-phosphotransferase | ATP + Sedoheptulose 7-phosphate => ADP + H+ + Sedoheptulose 1,7-bisphosphate | cytosol | 2.7.1.11 | A13M_RS01380 | -
Phosphogluconate Dehydrogenase | 6-Phospho-D-gluconate + NADP+ => CO2 + NADPH + D-ribulose 5-phosphate(2-) | cytosol | 1.1.1.351, 1.1.1.44 | 1181734.3.2527_18.peg | -
Ribulose 5-Phosphate 3-Epimerase | D-ribulose 5-phosphate(2-) <=> D-xylulose 5-phosphate(2-) | cytosol | 5.1.3.1 | (A13M_RS04755 or WP_000816280.1) or (A13M_RS11820 or WP_001100810.1) | -
Ribose-5-Phosphate Isomerase | alpha-D-Ribose 5-phosphate <=> D-ribulose 5-phosphate(2-) | cytosol | 5.3.1.6 | 1181734.3.4996_40.peg | -
Deoxyribokinase | ATP + 2-deoxy-D-ribose => 2-deoxy-D-ribose 5-phosphate(2-) + ADP + H+ | cytosol | 2.7.1.15 | WP_001361088.1 or WP_000196712.1 or A13M_RS02235 or A13M_RS03115 or WP_000350265.1 | -
2-Deoxy-D-Ribose 1-Phosphate 1, 5-Phosphomutase Ec:5.4.2.7 | 2-Deoxy-D-ribose 1-phosphate <=> 2-deoxy-D-ribose 5-phosphate(2-) | cytosol | 5.4.2.7 | (WP_000816471.1 or A13M_RS22615 or WP_000090645.1) or A13M_RS23640 | -
glucose 6-phosphate dehydrogenase | D-Glucose 6-phosphate + NADP+ => 6-phospho-D-glucono-1,5-lactone + H+ + NADPH | cytosol | - | WP_000301727.1 or A13M_RS15620 | -
6-Phosphogluconolactonase | 6-phospho-D-glucono-1,5-lactone + H2O => 6-Phospho-D-gluconate + H+ | cytosol | 3.1.1.31 | 1181734.3.1072_32.peg | -
Glucose dehydrogenase (ubiquinone-8 as acceptor), periplasmatic | D-glucose [periplasm] + H2O [periplasm] + Ubiquinone-8 [cytosol] => D-gluconate [periplasm] + H+ [periplasm] + Ubiquinol-8 [cytosol] | several | - | - | -
beta-D-Glucose:quinone 1-oxoreductase (menaquinone) | beta D-glucose + Menaquinone 8 <=> Gluconolactone + Menaquinol 8 | cytosol | - | 1181734.3.387_17.peg | -
beta-D-Glucose:quinone 1-oxoreductase (ubiquinone), irreversible | beta D-glucose + Ubiquinone-8 => Gluconolactone + Ubiquinol-8 | cytosol | - | 1181734.3.387_17.peg | -
ATP:Sedoheptulose 1-Phosphotransferase | Sedoheptulose + ATP <=> Sedoheptulose 1-phosphate + ADP + H+ | cytosol | 2.7.1.3 | A13M_RS01065 | -
L-idonate 5-dehydrogenase | 5-Dehydro-D-gluconate + H+ + NADH <=> L-Idonate + NAD+ | cytosol | 1.1.1.264 | (WP_001197423.1 or A13M_RS23040) or (A13M_RS23040 or WP_001197423.1) | -
L-indonate 5-dehydrogenase (NADP) | 5-Dehydro-D-gluconate + H+ + NADPH => L-Idonate + NADP+ | cytosol | 1.1.1.264 | (WP_001197423.1 or A13M_RS23040) or (A13M_RS23040 or WP_001197423.1) | -
Phosphopentomutase | alpha-D-Ribose 1-phosphate <=> alpha-D-Ribose 5-phosphate | cytosol | 5.4.2.-, 5.4.2.2, 5.4.2.7 | (WP_000090645.1 or A13M_RS22615 or WP_000816471.1) or (WP_001534213.1 or A13M_RS13465) or A13M_RS23640 | -
Phosphoribosylpyrophosphate Synthetase | ATP + alpha-D-Ribose 5-phosphate <=> AMP + H+ + 5-Phospho-alpha-D-ribose 1-diphosphate | cytosol | 2.7.6.1 | A13M_RS12910 or WP_001298109.1 | -
Ribokinase | ATP + D-ribose => ADP + H+ + alpha-D-Ribose 5-phosphate | cytosol | 2.7.1.15 | WP_001361088.1 or WP_000350265.1 or A13M_RS03115 or A13M_RS02235 or WP_000196712.1 | -
D-Ribulokinase | ATP + D-ribulose => ADP + H+ + D-ribulose 5-phosphate(2-) | cytosol | 2.7.1.47 | (WP_000951859.1 or A13M_RS22205) or (A13M_RS11505 or WP_001195613.1) | -
L-ribulokinase (L-ribulose) | ATP + L-Ribulose => ADP + H+ + L-Ribulose 5-phosphate | cytosol | 2.7.1.16 | WP_000951859.1 or A13M_RS22205 | -
Xylulokinase | ATP + D-xylulose => ADP + H+ + D-xylulose 5-phosphate(2-) | cytosol | 2.7.1.17 | A13M_RS03795 | -

Subsystem: Pentose phosphate pathway